A KEGG organism pathway
Organism: Nocardioides sp. LMS-CY (Prokaryotes > Bacteria > Actinomycetota > Nocardioides)
The steps and any description are KEGG's general ones. This genome's genes are matched to them by orthology.
Only part of this genome's gene assignments is listed here.

Reaction sequence 1 (genes listed for only part of it)
Step 1: D-Fructose 6-phosphate => D-Glucosamine 6-phosphate. Reaction R00768.
Step 2: D-Glucosamine 6-phosphate <=> alpha-D-Glucosamine 1-phosphate. Reaction R02060.
Step 3: alpha-D-Glucosamine 1-phosphate => N-Acetyl-alpha-D-glucosamine 1-phosphate. Acetyl-CoA + alpha-D-Glucosamine 1-phosphate <=> CoA + N-Acetyl-alpha-D-glucosamine 1-phosphate (R05332, EC 2.3.1.157). Catalysed by bifunctional UDP-N-acetylglucosamine pyrophosphorylase / glucosamine-1-phosphate N-acetyltransferase: glmU (KM427_21405).
Step 4: N-Acetyl-alpha-D-glucosamine 1-phosphate => UDP-N-acetyl-alpha-D-glucosamine. UTP + N-Acetyl-alpha-D-glucosamine 1-phosphate <=> Diphosphate + UDP-N-acetyl-alpha-D-glucosamine (R00416, EC 2.7.7.23). Catalysed by bifunctional UDP-N-acetylglucosamine pyrophosphorylase / glucosamine-1-phosphate N-acetyltransferase: glmU.

Reaction sequence 2 (genes listed for only part of it)
Step 1: D-Fructose 6-phosphate <=> D-Mannose 6-phosphate. D-Mannose 6-phosphate <=> D-Fructose 6-phosphate (R00772, EC 5.3.1.8). Catalysed by mannose-6-phosphate isomerase: manA (KM427_22710).
Step 2: D-Mannose 6-phosphate <=> D-Mannose 1-phosphate (R01818, EC 5.4.2.8). Catalysed by phosphomannomutase: KM427_08390.
Step 3: D-Mannose 1-phosphate <=> GDP-mannose. Reaction R00885.

Further reactions
alpha-D-Glucose 6-phosphate <=> D-Glucose 1-phosphate. D-Glucose 1-phosphate <=> alpha-D-Glucose 6-phosphate (R00959, EC 5.4.2.2). Catalysed by phosphoglucomutase: pgm (KM427_24045).
alpha-D-Galactose => alpha-D-Galactose 1-phosphate. ATP + alpha-D-Galactose <=> ADP + alpha-D-Galactose 1-phosphate (R01092, EC 2.7.1.6). Catalysed by galactokinase: galK (KM427_13455).
UDP-N-acetyl-alpha-D-glucosamine <=> UDP-N-acetyl-D-mannosamine (R00420, EC 5.1.3.14). Catalysed by UDP-N-acetylglucosamine 2-epimerase (non-hydrolysing): wecB (KM427_21255).
alpha-D-Glucose 6-phosphate <=> beta-D-Fructose 6-phosphate (R02740, EC 5.3.1.9). Catalysed by glucose-6-phosphate isomerase: pgi (KM427_13860).
alpha-D-Glucose 6-phosphate <=> D-Fructose 6-phosphate (R13199, EC 5.3.1.9). Catalysed by glucose-6-phosphate isomerase: pgi.
D-Glucose 1-phosphate <=> ADP-glucose. ATP + D-Glucose 1-phosphate <=> Diphosphate + ADP-glucose (R00948, EC 2.7.7.27). Catalysed by glucose-1-phosphate adenylyltransferase: glgC (KM427_06675).
D-Glucose 1-phosphate => dTDP-glucose. dTTP + D-Glucose 1-phosphate <=> Diphosphate + dTDP-glucose (R02328, EC 2.7.7.24). Catalysed by glucose-1-phosphate thymidylyltransferase: rfbA (KM427_22635).

The pathway described above: Amino sugar and nucleotide sugar metabolism - Nocardioides sp. LMS-CY
KEGG pathway nocl00520
Class: Metabolism > Glycan biosynthesis and metabolism

Modules complete in this genome
UDP-Glc biosynthesis, Glc => UDP-Glc (M00549)
UDP-GlcNAc biosynthesis, prokaryotes, Fru-6P => UDP-GlcNAc (M00909)
UDP-MurNAc biosynthesis, Fru-6P => UDP-MurNAc (M00995)
GDP-Man biosynthesis, Fru-6P => GDP-Man (M01000)
